One subsystem of 1528099.142 (emmamglass/ProbioticsAndWomensHealth), a genome-scale metabolic model of Lawsonella clevelandensis: 7 reactions and 4 genes.
The model file names no subsystems; reactions are grouped by the subsystem or pathway that their identifiers have in BiGG, VMH, KEGG or MetaCyc, so a group may be only a fragment of its pathway.
Gene identifiers with a prefix, such as cbq:AL705_02340, appear to be sequence matches in KEGG and can belong to other species.

- (S)-Hydroxyoctanoyl-CoA ⇌ (2E)-Octenoyl-CoA + H2O in the cytosol. Enoyl-Coa Hydratase (C8:0) (EC 4.2.1.17, 4.2.1.74), encoded by cbq:AL705_02340 or dex:HWD60_13890 or cbq:AL705_01485 or dit:C3V38_00930.
- (S)-Hydroxyhexanoyl-CoA ⇌ H2O + (2E)-Hexenoyl-CoA in the cytosol. Enoyl-Coa Hydratase (C6:0) (EC 4.2.1.-, 4.2.1.17, 4.2.1.74), encoded by cbq:AL705_02340 or dex:HWD60_13890 or cbq:AL705_01485 or dit:C3V38_00930.
- (S)-3-Hydroxytetradecanoyl-CoA ⇌ (2E)-Tetradecenoyl-CoA + H2O in the cytosol. Enoyl-Coa Hydratase (C14:0) (EC 4.2.1.17, 4.2.1.74), encoded by cbq:AL705_02340 or dex:HWD60_13890 or cbq:AL705_01485 or dit:C3V38_00930.
- (S)-3-Hydroxydodecanoyl-CoA ⇌ (2E)-Dodecenoyl-CoA + H2O in the cytosol. Enoyl-Coa Hydratase (C12:0) (EC 4.2.1.17, 4.2.1.74), encoded by cbq:AL705_02340 or dex:HWD60_13890 or cbq:AL705_01485 or dit:C3V38_00930.
- (S)-Hydroxydecanoyl-CoA ⇌ (2E)-Decenoyl-CoA + H2O in the cytosol. Enoyl-Coa Hydratase (C10:0) (EC 4.2.1.17, 4.2.1.74), encoded by cbq:AL705_02340 or dex:HWD60_13890 or cbq:AL705_01485 or dit:C3V38_00930.
- (S)-3-Hydroxyhexadecanoyl-CoA ⇌ (2E)-Hexadecenoyl-CoA + H2O in the cytosol. Enoyl-Coa Hydratase (C16:0) (EC 4.2.1.17, 4.2.1.74), encoded by cbq:AL705_02340 or dex:HWD60_13890 or cbq:AL705_01485 or dit:C3V38_00930.
- (S)-3-Hydroxyacyl-CoA ⇌ trans-2-Enoyl-CoA + H2O in the cytosol. (3S)-3-Hydroxyacyl-CoA hydro-lyase (EC 4.2.1.-, 4.2.1.134, 4.2.1.17), encoded by dex:HWD60_13890.

Genes: cbq:AL705_02340, dex:HWD60_13890, cbq:AL705_01485, dit:C3V38_00930

Subsystem: Fatty acid elongation